Aminoacyl-tRNA biosynthesis - Oryza sativa japonica (Japanese rice) (RAPDB)
KEGG pathway dosa00970
Organism: Oryza sativa japonica (Japanese rice) (RAPDB) (Eukaryotes > Plants > Monocots > Grass family)
Projected from a reference pathway through KEGG orthologs, so not all of it need apply to this organism.
Class: Genetic Information Processing > Translation

[Reactions]
- L-Glutamate => L-Glutamyl-tRNA(Glu). tRNA(Glu) + L-Glutamate + ATP <=> L-Glutamyl-tRNA(Glu) + Diphosphate + AMP (R05578, EC 6.1.1.17). Catalysed by glutamyl-tRNA synthetase: Os01g0271200, Os02g0121000, Os10g0369000.

[Other genes on the map]
- Os01g0357300: tRNA-Ala [K14218]
- Os01g0918900: tRNA-Ala [K14218]
- Os01g0959700: tRNA-Ala [K14218]
- Os02g0117000: tRNA-Ala [K14218]
- Os02g0556500: tRNA-Ala [K14218]
- Os02g0564900: tRNA-Ala [K14218]
- Os02g0636900: tRNA-Ala [K14218]
- Os02g0765700: tRNA-Ala [K14218]
- Os03g0304300: tRNA-Ala [K14218]
- Os03g0318700: tRNA-Ala [K14218]
- Os03g0344200: tRNA-Ala [K14218]
- Os03g0366600: tRNA-Ala [K14218]
- Os03g0781900: tRNA-Ala [K14218]
- Os04g0378700: tRNA-Ala [K14218]
- Os04g0445500: tRNA-Ala [K14218]
- Os04g0527200: tRNA-Ala [K14218]
- Os04g0611100: tRNA-Ala [K14218]
- Os04g0671000: tRNA-Ala [K14218]
- Os05g0517000: tRNA-Ala [K14218]
- Os06g0101400: tRNA-Ala [K14218]
- Os06g0138300: tRNA-Ala [K14218]
- Os06g0166700: tRNA-Ala [K14218]
- Os06g0718200: tRNA-Ala [K14218]
- Os06g0729600: tRNA-Ala [K14218]
- Os07g0641100: tRNA-Ala [K14218]
- Os07g0687600: tRNA-Ala [K14218]
- Os08g0100900: tRNA-Ser [K14218]
- Os08g0388600: tRNA-Ala [K14218]
- Os08g0388800: tRNA-Ala [K14218]
- Os08g0453300: tRNA-Ala [K14218]
- Os09g0437800: tRNA-Ala [K14218]
- Os09g0541800: tRNA-Ala [K14218]
- Os10g0488600: tRNA-Ala [K14218]
- Os10g0544400: tRNA-Ala [K14218]
- Os10g0572200: tRNA-Ala [K14218]
- Os11g0129900: tRNA-Ala [K14218]
- Os11g0150500: tRNA-Ala [K14218]
- Os11g0216200: tRNA-Ala [K14218]
- Os11g0610500: tRNA-Ala [K14218]
- Os12g0126600: tRNA-Ala [K14218]
- Os12g0149200: tRNA-Ala [K14218]
- Os12g0192200: tRNA-Ala [K14218]
- Os12g0635200: tRNA-Ala [K14218]
- tRNA-Ala_(UGC) (tRNA-Ala__UGC-1): trnA [K14218]
- tRNA-Ala_(UGC) (tRNA-Ala__UGC-2): trnA [K14218]
- Os01g0632500: tRNA-Arg [K14219]
- Os01g0632600: tRNA-Arg [K14219]
- Os01g0666300: tRNA-Arg [K14219]
- Os01g0751500: tRNA-Arg [K14219]
- Os01g0792900: tRNA-Arg [K14219]
- Os01g0839600: tRNA-Arg [K14219]
- Os01g0960700: tRNA-Arg [K14219]
- Os01g0976400: tRNA-Arg [K14219]
- Os02g0115400: tRNA-Cys [K14219]
- Os03g0191600: tRNA-Arg [K14219]
- Os03g0228850: tRNA-Arg [K14219]
- Os03g0280900: tRNA-Arg [K14219]
- Os03g0361300: tRNA-Arg [K14219]
- Os03g0603500: tRNA-Arg [K14219]
- Os03g0670400: tRNA-Arg [K14219]
- Os03g0670500: tRNA-Arg [K14219]
- Os03g0691000: tRNA-Arg [K14219]
- Os03g0724200: tRNA-Arg [K14219]
- Os03g0756100: tRNA-Arg [K14219]
- Os03g0768400: tRNA-Arg [K14219]
- Os04g0235000: tRNA-Arg [K14219]
- Os04g0235800: tRNA-Arg [K14219]
- Os04g0239100: tRNA-Arg [K14219]
- Os04g0455500: tRNA-Arg [K14219]
- Os04g0516700: tRNA-Arg [K14219]
- Os04g0618000: tRNA-Arg [K14219]
- Os05g0117400: tRNA-Arg [K14219]
- Os05g0162100: tRNA-Arg [K14219]
- Os05g0382700: tRNA-Arg [K14219]
- Os05g0423300: tRNA-Arg [K14219]
- Os05g0460300: tRNA-Arg [K14219]
- Os05g0516000: tRNA-Arg [K14219]
- Os05g0565300: tRNA-Arg [K14219]
- Os05g0581500: tRNA-Arg [K14219]
- Os07g0507800: tRNA-Arg [K14219]
- Os08g0153400: tRNA-Arg [K14219]
- Os08g0201300: tRNA-Arg [K14219]
- Os08g0245300: tRNA-Arg [K14219]
- Os08g0251300: tRNA-Arg [K14219]
- Os08g0338100: tRNA-Arg [K14219]
- Os08g0556800: tRNA-Arg [K14219]
- Os09g0101900: tRNA-Arg [K14219]
- Os09g0263300: tRNA-Arg [K14219]
- Os09g0558700: tRNA-Arg [K14219]
- Os09g0563900: tRNA-Arg [K14219]
- Os10g0104400: tRNA-Arg [K14219]
- Os10g0355300: tRNA-Arg [K14219]
- Os10g0357300: tRNA-Arg [K14219]
- Os10g0371500: tRNA-Arg [K14219]
- Os10g0526100: tRNA-Arg [K14219]
- Os10g0526900: tRNA-Arg [K14219]
- Os11g0181600: tRNA-Arg [K14219]
- Os11g0594300: tRNA-Arg [K14219]
- Os12g0166400: tRNA-Arg [K14219]
- Os12g0176400: tRNA-Arg [K14219]
- Os12g0208000: tRNA-Arg [K14219]
- Os12g0575100: tRNA-Arg [K14219]
- Os12g0631700: tRNA-Arg [K14219]
- tRNA-Arg: tRNA-Arg [K14219]
- tRNA-Arg_(ACG) (tRNA-Arg__ACG): trnR [K14219]
- tRNA-Arg_(UCU) (tRNA-Arg__UCU): trnR [K14219]
- trnR: tRNA-Arg [K14219]
- Os01g0339000: tRNA-Asn [K14220]
- Os01g0339200: tRNA-Asn [K14220]
- Os01g0380900: tRNA-Asn [K14220]
- Os01g0523400: tRNA-Asn [K14220]
- Os01g0793000: tRNA-Asn [K14220]
- Os02g0115500: tRNA-Asn [K14220]
- Os03g0109100: tRNA-Asn [K14220]
- Os03g0127800: tRNA-Asn [K14220]
- Os03g0347600: tRNA-Asn [K14220]
- Os03g0361200: tRNA-Asn [K14220]
- Os03g0768500: tRNA-Asn [K14220]
- Os04g0235100: tRNA-Asn [K14220]
- Os04g0472800: tRNA-Asn [K14220]
- Os05g0144600: tRNA-Asn [K14220]
- Os05g0156400: tRNA-Asn [K14220]
- Os05g0371300: tRNA-Asn [K14220]
- Os05g0371400: tRNA-Asn [K14220]
- Os08g0251200: tRNA-Asn [K14220]
- Os09g0509800: tRNA-Asn [K14220]
- Os10g0357400: tRNA-Asn [K14220]
- Os10g0526200: tRNA-Asn [K14220]
- Os11g0645500: tRNA-Asn [K14220]
- Os12g0207700: tRNA-Asn [K14220]
- Os12g0207900: tRNA-Asn [K14220]
- Os12g0523600: tRNA-Asn [K14220]
- tRNA-Asn_(GUU) (tRNA-Asn__GUU-1): trnN [K14220]
- tRNA-Asn_(GUU) (tRNA-Asn__GUU-2): trnN [K14220]
- Os01g0142400: tRNA-Asp [K14221]
- Os01g0683200: tRNA-Asp [K14221]
- Os01g0736700: tRNA-Asp [K14221]
- Os01g0782400: tRNA-Asp [K14221]
- Os01g0789700: tRNA-Asp [K14221]
- Os02g0167400: tRNA-Asp [K14221]
- Os02g0443300: tRNA-Asp [K14221]
- Os03g0191500: tRNA-Asp [K14221]
- Os03g0415100: tRNA-Asp [K14221]
- Os03g0599700: tRNA-Asp [K14221]
- Os04g0222900: tRNA-Asp [K14221]
- Os04g0238500: tRNA-Asp [K14221]
- Os05g0502100: tRNA-Asp [K14221]
- Os05g0502300: tRNA-Asp [K14221]
- Os05g0502400: tRNA-Asp [K14221]
- Os05g0511100: tRNA-Asp [K14221]
- Os05g0511200: tRNA-Asp [K14221]
- Os05g0526500: tRNA-Asp [K14221]
- Os05g0554700: tRNA-Asp [K14221]
- Os06g0112500: tRNA-Asp [K14221]
- Os06g0114100: tRNA-Asp [K14221]
- Os07g0109200: tRNA-Asp [K14221]
- Os07g0451500: tRNA-Asp [K14221]
- Os07g0604900: tRNA-Asp [K14221]
- Os08g0387300: tRNA-Asp [K14221]
- Os09g0338600: tRNA-Asp [K14221]
- Os09g0338700: tRNA-Asp [K14221]
- Os10g0354800: tRNA-Asp [K14221]
- Os10g0372400: tRNA-Asp [K14221]
- Os11g0442100: tRNA-Asp [K14221]
- tRNA-Asp_(GUC) (tRNA-Asp__GUC): trnD [K14221]
- Os01g0168700: tRNA-Cys [K14222]
- Os01g0966800: tRNA-Cys [K14222]
- Os02g0443200: tRNA-Cys [K14222]
- Os02g0533400: tRNA-Cys [K14222]
- Os02g0824200: tRNA-Cys [K14222]
- Os03g0788900: tRNA-Cys [K14222]
- Os04g0238600: tRNA-Cys [K14222]
- Os04g0267300: tRNA-Cys [K14222]
- Os04g0412600: tRNA-Cys [K14222]
- Os04g0556700: tRNA-Cys [K14222]
- Os05g0107400: tRNA-Cys [K14222]
- Os07g0160900: tRNA-Cys [K14222]
- Os10g0354900: tRNA-Cys [K14222]
- Os10g0448600: tRNA-Cys [K14222]
- tRNA-Cys_(GCA) (tRNA-Cys__GCA): trnC [K14222]
- trnC: tRNA-Cys [K14222]
- Os01g0193100: tRNA-Gln [K14223]
- Os01g0235000: tRNA-Gln [K14223]
- Os01g0767400: tRNA-Gln [K14223]
- Os01g0869700: tRNA-Gln [K14223]
- Os02g0234600: tRNA-Gln [K14223]
- Os02g0250800: tRNA-Gln [K14223]
- Os02g0250900: tRNA-Gln [K14223]
- Os02g0251000: tRNA-Gln [K14223]
- Os02g0251100: tRNA-Gln [K14223]
- Os02g0251300: tRNA-Gln [K14223]
- Os02g0251400: tRNA-Gln [K14223]
- Os02g0251500: tRNA-Gln [K14223]
- Os02g0251600: tRNA-Gln [K14223]
- Os02g0551500: tRNA-Gln [K14223]
- Os02g0715100: tRNA-Gln [K14223]
- Os03g0670600: tRNA-Gln [K14223]
- Os03g0773200: tRNA-Gln [K14223]
- Os03g0838000: tRNA-Gln [K14223]
- Os04g0237600: tRNA-Gln [K14223]
- Os04g0690700: tRNA-Gln [K14223]
- Os05g0240700: tRNA-Gln [K14223]
- Os06g0321400: tRNA-Gln [K14223]
- Os06g0324700: tRNA-Gln [K14223]
- Os06g0551600: tRNA-Gln [K14223]
- Os07g0451400: tRNA-Gln [K14223]
- Os08g0103800: tRNA-Gln [K14223]
- Os10g0353900: tRNA-Gln [K14223]
- Os10g0571400: tRNA-Gln [K14223]
- Os12g0524300: tRNA-Gln [K14223]
- Os12g0631900: tRNA-Gln [K14223]
- tRNA-Gln_(UUG) (tRNA-Gln__UUG): trnQ [K14223]
- trnQ: tRNA-Gln [K14223]
- Os01g0107800: tRNA-Glu [K14224]
- Os01g0205400: tRNA-Glu [K14224]
- Os01g0234600: tRNA-Glu [K14224]
- Os01g0682600: tRNA-Glu [K14224]
- Os01g0789900: tRNA-Glu [K14224]
- Os01g0835100: tRNA-Glu [K14224]
- Os01g0835300: tRNA-Glu [K14224]
- Os02g0178900: tRNA-Glu [K14224]
- Os02g0193700: tRNA-Glu [K14224]
- Os02g0443500: tRNA-Glu [K14224]
- Os02g0659200: tRNA-Glu [K14224]
- Os02g0791600: tRNA-Glu [K14224]
- Os03g0227100: tRNA-Glu [K14224]
- Os03g0320200: tRNA-Glu [K14224]
- Os03g0769300: tRNA-Glu [K14224]
- Os03g0819200: tRNA-Glu [K14224]
- Os03g0834200: tRNA-Glu [K14224]
- Os04g0238300: tRNA-Glu [K14224]
- Os04g0552500: tRNA-Glu [K14224]
- Os04g0643400: tRNA-Glu [K14224]
- Os05g0117732: tRNA-Glu [K14224]
- Os05g0368500: tRNA-Glu [K14224]
- Os05g0400300: tRNA-Glu [K14224]
- Os05g0465600: tRNA-Glu [K14224]
- Os05g0555200: tRNA-Glu [K14224]
- Os06g0652500: tRNA-Glu [K14224]
- Os07g0123600: tRNA-Glu [K14224]
- Os07g0247250: tRNA-Glu [K14224]
- Os07g0249000: tRNA-Glu [K14224]
- Os08g0168800: tRNA-Glu [K14224]
- Os08g0169500: tRNA-Glu [K14224]
- Os08g0521700: tRNA-Glu [K14224]
- Os08g0556100: tRNA-Glu [K14224]
- Os09g0114600: tRNA-Glu [K14224]
- Os09g0115000: tRNA-Glu [K14224]
- Os10g0354600: tRNA-Glu [K14224]
- Os11g0154000: tRNA-Glu [K14224]
- Os11g0557600: tRNA-Glu [K14224]
- Os12g0155500: tRNA-Glu [K14224]
- Os12g0596500: tRNA-Glu [K14224]
- Os12g0631000: tRNA-Glu [K14224]
- tRNA-Glu_(UCC) (tRNA-Glu__UCC): trnE [K14224]
- trnE: tRNA-Glu [K14224]
- Os01g0183200: tRNA-Gly [K14225]
- Os01g0614600: tRNA-Gly [K14225]
- Os01g0717500: tRNA-Gly [K14225]
- Os01g0717900: tRNA-Gly [K14225]
- Os01g0792200: tRNA-Gly [K14225]
- Os01g0829200: tRNA-Gly [K14225]
- Os02g0200200: tRNA-Gly [K14225]
- Os02g0209600: tRNA-Gly [K14225]
- Os02g0443800: tRNA-Gly [K14225]
- Os02g0465700: tRNA-Gly [K14225]
- Os02g0621200: tRNA-Gly [K14225]
- Os03g0138800: tRNA-Gly [K14225]
- Os03g0146700: tRNA-Gly [K14225]
- Os03g0224800: tRNA-Gly [K14225]
- Os03g0296900: tRNA-Gly [K14225]
- Os03g0314000: tRNA-Gly [K14225]
- Os03g0338100: tRNA-Gly [K14225]
- Os03g0656600: tRNA-Gly [K14225]
- Os03g0792700: tRNA-Gly [K14225]
- Os04g0238000: tRNA-Gly [K14225]
- Os04g0391100: tRNA-Gly [K14225]
- Os04g0511500: tRNA-Gly [K14225]
- Os05g0181100: tRNA-Gly [K14225]
- Os05g0471600: tRNA-Gly [K14225]
- Os05g0492700: tRNA-Gly [K14225]
- Os05g0592900: tRNA-Gly [K14225]
- Os06g0144700: tRNA-Gly [K14225]
- Os06g0590400: tRNA-Gly [K14225]
- Os07g0163100: tRNA-Gly [K14225]
- Os07g0168200: tRNA-Gly [K14225]
- Os07g0168500: tRNA-Gly [K14225]
- Os07g0560200: tRNA-Gly [K14225]
- Os07g0670700: tRNA-Gly [K14225]
- Os07g0692700: tRNA-Gly [K14225]
- Os08g0118600: tRNA-Gly [K14225]
- Os08g0118700: tRNA-Gly [K14225]
- Os08g0403200: tRNA-Gly [K14225]
- Os08g0427400: tRNA-Gly [K14225]
- Os09g0396500: tRNA-Gly [K14225]
- Os10g0354300: tRNA-Gly [K14225]
- Os10g0575100: tRNA-Gly [K14225]
- Os11g0679800: tRNA-Gly [K14225]
- Os12g0504500: tRNA-Gly [K14225]
- Os12g0541100: tRNA-Gly [K14225]
- Os12g0563100: tRNA-Gly [K14225]
- Os12g0624300: tRNA-Gly [K14225]
- tRNA-Gly_(GCC) (tRNA-Gly__GCC-1): trnG [K14225]
- tRNA-Gly_(UCC) (tRNA-Gly__UCC): trnG [K14225]
- Os01g0318800: tRNA-His [K14226]
- Os02g0462400: tRNA-His [K14226]
- Os03g0125200: tRNA-His [K14226]
- Os03g0293200: tRNA-His [K14226]
- Os03g0356456: tRNA-His [K14226]
- Os04g0236500: tRNA-His [K14226]
- Os04g0237200: tRNA-His [K14226]
- Os04g0285800: tRNA-His [K14226]
- Os04g0473100: tRNA-His [K14226]
- Os06g0702900: tRNA-His [K14226]
- Os07g0431800: tRNA-His [K14226]
- Os07g0507900: tRNA-His [K14226]
- Os07g0634500: tRNA-His [K14226]
- Os07g0693300: tRNA-His [K14226]
- Os08g0251900: tRNA-His [K14226]
- Os08g0455400: tRNA-His [K14226]
- Os09g0364200: tRNA-His [K14226]
- Os09g0409600: tRNA-His [K14226]
- Os10g0353700: tRNA-His [K14226]
- Os10g0356700: tRNA-His [K14226]
- Os10g0533300: tRNA-His [K14226]
- Os10g0546000: tRNA-His [K14226]
- Os11g0171600: tRNA-His [K14226]
- Os12g0293900: tRNA-His [K14226]
- tRNA-His_(GUG) (tRNA-His__GUG-1): trnH [K14226]
- tRNA-His_(GUG) (tRNA-His__GUG-2): trnH [K14226]
- trnH: tRNA-His [K14226]
- Os01g0241200: tRNA-Ile [K14227]
- Os01g0646100: tRNA-Ile [K14227]
- Os01g0819600: tRNA-Ile [K14227]
- Os01g0901400: tRNA-Ile [K14227]
- Os01g0973900: tRNA-Ile [K14227]
- Os02g0585300: tRNA-Ile [K14227]
- Os03g0376700: tRNA-Ile [K14227]
- Os04g0469600: tRNA-Ile [K14227]
- Os04g0501900: tRNA-Ile [K14227]
- Os04g0510800: tRNA-Ile [K14227]
- Os04g0515600: tRNA-Ile [K14227]
- Os05g0420100: tRNA-Ile [K14227]
- Os05g0480100: tRNA-Ile [K14227]
- Os07g0631800: tRNA-Ile [K14227]
- Os08g0433900: tRNA-Ile [K14227]
- Os08g0495600: tRNA-Ile [K14227]
- Os09g0412000: tRNA-Ile [K14227]
- Os09g0480000: tRNA-Ile [K14227]
- Os10g0445300: tRNA-Ile [K14227]
- Os10g0476800: tRNA-Ile [K14227]
- Os11g0105700: tRNA-Ile [K14227]
- Os12g0274400: tRNA-Ile [K14227]
- Os01g0103200: tRNA-Leu [K14228]
- Os01g0144400: tRNA-Leu [K14228]
- Os01g0363400: tRNA-Leu [K14228]
- Os01g0825100: tRNA-Leu [K14228]
- Os01g0862100: tRNA-Leu [K14228]
- Os01g0929400: tRNA-Leu [K14228]
- Os01g0929700: tRNA-Leu [K14228]
- Os01g0966600: tRNA-Leu [K14228]
- Os01g0968900: tRNA-Leu [K14228]
- Os02g0199400: tRNA-Leu [K14228]
- Os02g0442800: tRNA-Leu [K14228]
- Os02g0520400: tRNA-Leu [K14228]
- Os02g0535100: tRNA-Leu [K14228]
- Os02g0577000: tRNA-Leu [K14228]
- Os02g0821700: tRNA-Leu [K14228]
- Os03g0158400: tRNA-Leu [K14228]
- Os03g0298500: tRNA-Leu [K14228]
- Os03g0378100: tRNA-Leu [K14228]
- Os03g0650500: tRNA-Leu [K14228]
- Os03g0815500: tRNA-Leu [K14228]
- Os03g0854700: tRNA-Leu [K14228]
- Os04g0236700: tRNA-Leu [K14228]
- Os04g0237000: tRNA-Leu [K14228]
- Os04g0399100: tRNA-Leu [K14228]
- Os04g0413700: tRNA-Leu [K14228]
- Os04g0489700: tRNA-Leu [K14228]
- Os05g0107500: tRNA-Leu [K14228]
- Os05g0294500: tRNA-Leu [K14228]
- Os05g0443100: tRNA-Leu [K14228]
- Os05g0457900: tRNA-Leu [K14228]
- Os06g0234500: tRNA-Phe [K14228]
- Os06g0604700: tRNA-Leu [K14228]
- Os06g0608200: tRNA-Leu [K14228]
- Os06g0623100: tRNA-Leu [K14228]
- Os06g0625100: tRNA-Leu [K14228]
- Os06g0678000: tRNA-Leu [K14228]
- Os07g0225400: tRNA-Leu [K14228]
- Os07g0431600: tRNA-Leu [K14228]
- Os07g0630300: tRNA-Leu [K14228]
- Os08g0177900: tRNA-Leu [K14228]
- Os08g0251700: tRNA-Leu [K14228]
- Os08g0538400: tRNA-Leu [K14228]
- Os08g0565100: tRNA-Leu [K14228]
- Os09g0290100: tRNA-Leu [K14228]
- Os09g0324900: tRNA-Leu [K14228]
- Os09g0331700: tRNA-Leu [K14228]
- Os09g0413400: tRNA-Leu [K14228]
- Os09g0511100: tRNA-Leu [K14228]
- Os10g0353500: tRNA-Leu [K14228]
- Os10g0356900: tRNA-Leu [K14228]
- Os10g0357500: tRNA-Leu [K14228]
- Os10g0432500: tRNA-Leu [K14228]
- Os11g0119800: tRNA-Leu [K14228]
- Os11g0641100: tRNA-Leu [K14228]
- Os12g0119100: tRNA-Leu [K14228]
- Os12g0207800: tRNA-Leu [K14228]
- Os12g0530250: tRNA-Leu [K14228]
- tRNA-Leu_(CAA) (tRNA-Leu__CAA-1): trnL [K14228]
- tRNA-Leu_(CAA) (tRNA-Leu__CAA-2): trnL [K14228]
- tRNA-Leu_(UAA) (tRNA-Leu__UAA): trnL [K14228]
- tRNA-Leu_(UAG) (tRNA-Leu__UAG): trnL [K14228]
- Os01g0724600: tRNA-Lys [K14229]
- Os01g0744600: tRNA-Lys [K14229]
- Os01g0841300: tRNA-Lys [K14229]
- Os01g0954800: tRNA-Lys [K14229]
- Os01g0977500: tRNA-Lys [K14229]
- Os03g0409900: tRNA-Lys [K14229]
- Os05g0347100: tRNA-Lys [K14229]
- Os05g0459500: tRNA-Lys [K14229]
- Os05g0521100: tRNA-Lys [K14229]
- Os05g0532400: tRNA-Lys [K14229]
- Os08g0410000: tRNA-Lys [K14229]
- Os08g0410400: tRNA-Lys [K14229]
- Os08g0415700: tRNA-Lys [K14229]
- Os09g0346800: tRNA-Lys [K14229]
- Os09g0378800: tRNA-Lys [K14229]
- Os10g0457300: tRNA-Lys [K14229]
- Os10g0512200: tRNA-Lys [K14229]
- Os10g0541300: tRNA-Lys [K14229]
- Os10g0541400: tRNA-Lys [K14229]
- Os11g0704400: tRNA-Lys [K14229]
- Os12g0523500: tRNA-Lys [K14229]
- Os12g0570600: tRNA-Lys [K14229]
- Os12g0576800: tRNA-Lys [K14229]
- Os01g0240300: tRNA-Met [K14230]
- Os01g0769300: tRNA-Met [K14230]
- Os01g0769400: tRNA-Met [K14230]
- Os01g0769600: pseudogene [K14230]
- Os01g0791100: tRNA-Met [K14230]
- Os01g0792300: tRNA-Met [K14230]
- Os01g0973700: tRNA-Met [K14230]
- Os02g0114500: tRNA-Met [K14230]
- Os02g0268500: tRNA-Met [K14230]
- Os02g0268900: tRNA-Met [K14230]
- Os02g0443700: tRNA-Met [K14230]
- Os02g0688600: tRNA-Met [K14230]
- Os02g0727900: tRNA-Met [K14230]
- Os02g0746100: tRNA-Met [K14230]
- Os02g0813400: tRNA-Met [K14230]
- Os03g0205100: tRNA-Met [K14230]
- Os03g0296100: tRNA-Met [K14230]
- Os03g0347400: tRNA-Met [K14230]
- Os03g0389500: tRNA-Met [K14230]
- Os03g0768700: tRNA-Met [K14230]
- Os03g0810200: tRNA-Met [K14230]
- Os04g0236600: tRNA-Met [K14230]
- Os04g0237100: tRNA-Met [K14230]
- Os04g0238100: tRNA-Met [K14230]
- Os04g0434200: tRNA-Met [K14230]
- Os04g0473200: tRNA-Met [K14230]
- Os04g0592000: tRNA-Met [K14230]
- Os05g0511600: tRNA-Met [K14230]
- Os05g0536300: tRNA-Met [K14230]
- Os06g0120400: tRNA-Met [K14230]
- Os06g0275100: tRNA-Met [K14230]
- Os06g0598700: tRNA-Met [K14230]
- Os07g0143300: tRNA-Met [K14230]
- Os07g0431700: tRNA-Met [K14230]
- Os07g0622600: tRNA-Met [K14230]
- Os08g0251800: tRNA-Met [K14230]
- Os10g0350700: tRNA-Met [K14230]
- Os10g0353600: tRNA-Met [K14230]
- Os10g0354400: tRNA-Met [K14230]
- Os10g0355900: tRNA-Met [K14230]
- Os10g0356800: tRNA-Met [K14230]
- Os10g0573500: tRNA-Met [K14230]
- Os10g0573600: tRNA-Met [K14230]
- Os11g0295800: tRNA-Met [K14230]
- Os12g0207400: tRNA-Met [K14230]
- Os12g0251700: tRNA-Met [K14230]
- Os12g0291800: tRNA-Met [K14230]
- Os12g0504400: tRNA-Met [K14230]
- Os12g0507100: tRNA-Met [K14230]
- Os12g0523100: tRNA-Met [K14230]
- Os12g0523800: tRNA-Met [K14230]
- Os12g0524000: tRNA-Met [K14230]
- Os12g0525000: tRNA-Met [K14230]
- Os12g0526300: tRNA-Met [K14230]
- Os12g0610900: tRNA-Met [K14230]
- tRNA-Ile_(CAU) (tRNA-Ile__CAU-1): tRNA-Ile [K14230]
- tRNA-Ile_(CAU) (tRNA-Ile__CAU-2): trnI [K14230]
- tRNA-Met_(CAU) (tRNA-Met__CAU): trnM [K14230]
- tRNA-fMet_(CAU) (tRNA-fMet__CAU): trnfM [K14230]
- trnI: tRNA-Ile [K14230]
- trnM: tRNA-Met [K14230]
- trnfM: tRNA-fMet [K14230]
- Os01g0133800: tRNA-Phe [K14231]
- Os01g0724000: tRNA-Phe [K14231]
- Os01g0744100: tRNA-Phe [K14231]
- Os01g0790600: tRNA-Phe [K14231]
- Os01g0791800: tRNA-Phe [K14231]
- Os01g0926500: tRNA-Phe [K14231]
- Os01g0960100: tRNA-Phe [K14231]
- Os02g0555800: tRNA-Phe [K14231]
- Os02g0636100: tRNA-Phe [K14231]
- Os04g0437400: tRNA-Phe [K14231]
- Os04g0526100: tRNA-Phe [K14231]
- Os05g0521200: tRNA-Phe [K14231]
- Os07g0175800: tRNA-Phe [K14231]
- Os08g0510600: tRNA-Phe [K14231]
- Os09g0347600: tRNA-Phe [K14231]
- Os09g0491628: tRNA-Phe [K14231]
- Os10g0355700: tRNA-Phe [K14231]
- Os10g0526400: tRNA-Phe [K14231]
- Os12g0291600: tRNA-Phe [K14231]
- Os12g0423200: tRNA-Phe [K14231]
- tRNA-Phe_(GAA) (tRNA-Phe__GAA): trnF [K14231]
- trnF: tRNA-Phe [K14231]
- Os01g0172700: tRNA-Pro [K14232]
- Os01g0528500: tRNA-Pro [K14232]
- Os01g0861800: tRNA-Ser [K14232]
- Os02g0642400: tRNA-Pro [K14232]
- Os03g0351600: tRNA-Pro [K14232]
- Os03g0607300: tRNA-Pro [K14232]
- Os04g0539900: tRNA-Pro [K14232]
- Os05g0171100: tRNA-Pro [K14232]
- Os06g0162400: tRNA-Pro [K14232]
- Os06g0598300: tRNA-Pro [K14232]
- Os06g0603200: tRNA-Pro [K14232]
- Os06g0731600: tRNA-Pro [K14232]
- Os07g0456200: tRNA-Pro [K14232]
- Os07g0663400: tRNA-Pro [K14232]
- Os08g0252300: tRNA-Pro [K14232]
- Os08g0558500: tRNA-Pro [K14232]
- Os09g0539300: tRNA-Pro [K14232]
- Os09g0568300: tRNA-Pro [K14232]
- Os10g0356300: tRNA-Pro [K14232]
- Os11g0106300: tRNA-Pro [K14232]
- Os11g0111600: tRNA-Pro [K14232]
- Os11g0159100: tRNA-Pro [K14232]
- Os11g0217400: tRNA-Pro [K14232]
- Os11g0525300: tRNA-Pro [K14232]
- Os11g0595300: tRNA-Pro [K14232]
- Os11g0619100: tRNA-Pro [K14232]
- Os11g0619300: tRNA-Pro [K14232]
- Os11g0619400: tRNA-Pro [K14232]
- Os11g0677300: tRNA-Pro [K14232]
- Os12g0105900: tRNA-Pro [K14232]
- Os12g0111300: tRNA-Pro [K14232]
- Os12g0161300: tRNA-Pro [K14232]
- Os12g0208300: tRNA-Pro [K14232]
- Os12g0423900: tRNA-Pro [K14232]
- Os12g0479700: tRNA-Pro [K14232]
- Os12g0498200: tRNA-Pro [K14232]
- Os12g0533900: tRNA-Pro [K14232]
- Os12g0561100: tRNA-Pro [K14232]
- pseudo-trnP: pseudogene [K14232]
- tRNA-Pro_(UGG) (tRNA-Pro__UGG): trnP [K14232]
- trnP: tRNA-Pro [K14232]
- Os01g0103300: tRNA-Ser [K14233]
- Os01g0166600: tRNA-Ser [K14233]
- Os01g0675200: tRNA-Ser [K14233]
- Os01g0792100: tRNA-Ser [K14233]
- Os01g0884600: tRNA-Ser [K14233]
- Os02g0120700: tRNA-Ser [K14233]
- Os02g0128700: tRNA-Ser [K14233]
- Os02g0181500: tRNA-Ser [K14233]
- Os02g0278500: tRNA-Ser [K14233]
- Os02g0443900: tRNA-Ser [K14233]
- Os02g0444000: tRNA-Ser [K14233]
- Os02g0558200: tRNA-Ser [K14233]
- Os02g0605200: tRNA-Ser [K14233]
- Os02g0704700: tRNA-Ser [K14233]
- Os02g0774400: tRNA-Ser [K14233]
- Os03g0339800: tRNA-Ser [K14233]
- Os03g0821600: tRNA-Ser [K14233]
- Os03g0841000: tRNA-Ser [K14233]
- Os03g0842800: tRNA-Ser [K14233]
- Os04g0176300: tRNA-Ser [K14233]
- Os04g0235300: tRNA-Ser [K14233]
- Os04g0236000: tRNA-Ser [K14233]
- Os04g0237700: tRNA-Ser [K14233]
- Os04g0237900: tRNA-Ser [K14233]
- Os04g0443400: tRNA-Ser [K14233]
- Os04g0646500: tRNA-Ser [K14233]
- Os05g0165700: tRNA-Ser [K14233]
- Os05g0294300: tRNA-Ser [K14233]
- Os05g0420700: tRNA-Ser [K14233]
- Os05g0426600: tRNA-Ser [K14233]
- Os05g0559700: tRNA-Ser [K14233]
- Os06g0102200: tRNA-Ser [K14233]
- Os06g0207100: tRNA-Ser [K14233]
- Os06g0335000: tRNA-Ser [K14233]
- Os06g0648800: tRNA-Ser [K14233]
- Os07g0262100: tRNA-Ser [K14233]
- Os07g0265000: tRNA-Ser [K14233]
- Os07g0418300: tRNA-Ser [K14233]
- Os07g0612700: tRNA-Ser [K14233]
- Os07g0612800: tRNA-Ser [K14233]
- Os07g0612900: tRNA-Ser [K14233]
- Os07g0678000: tRNA-Ser [K14233]
- Os08g0464100: tRNA-Ser [K14233]
- Os09g0263400: tRNA-Ser [K14233]
- Os10g0354000: tRNA-Ser [K14233]
- Os10g0354200: tRNA-Ser [K14233]
- Os10g0355500: tRNA-Ser [K14233]
- Os10g0526600: tRNA-Ser [K14233]
- Os10g0566600: tRNA-Ser [K14233]
- Os11g0112500: tRNA-Ser [K14233]
- Os11g0611700: tRNA-Ser [K14233]
- Os11g0620600: tRNA-Ser [K14233]
- Os12g0112100: tRNA-Ser [K14233]
- Os12g0424400: tRNA-Ser [K14233]
- Os12g0522700: tRNA-Ser [K14233]
- Os12g0525900: tRNA-Ser [K14233]
- tRNA-Ser_(GCU) (tRNA-Ser__GCU): trnS [K14233]
- tRNA-Ser_(GGA) (tRNA-Ser__GGA): trnS [K14233]
- tRNA-Ser_(UGA) (tRNA-Ser__UGA): trnS [K14233]
- trnS: tRNA-Ser [K14233]
- Os01g0240400: tRNA-Thr [K14234]
- Os01g0790300: tRNA-Thr [K14234]
- Os01g0791900: tRNA-Thr [K14234]
- Os02g0443600: tRNA-Thr [K14234]
- Os02g0636200: tRNA-Thr [K14234]
- Os02g0670800: tRNA-Thr [K14234]
- Os03g0110700: tRNA-Thr [K14234]
- Os03g0219600: tRNA-Thr [K14234]
- Os04g0235400: tRNA-Thr [K14234]
- Os04g0236100: tRNA-Thr [K14234]
- Os04g0238200: tRNA-Thr [K14234]
- Os04g0267400: tRNA-Thr [K14234]
- Os04g0564800: tRNA-Thr [K14234]
- Os06g0101500: tRNA-Thr [K14234]
- Os06g0728100: tRNA-Thr [K14234]
- Os08g0540800: tRNA-Thr [K14234]
- Os09g0514800: tRNA-Thr [K14234]
- Os09g0551700: tRNA-Thr [K14234]
- Os10g0354500: tRNA-Thr [K14234]
- Os10g0355600: tRNA-Thr [K14234]
- Os10g0488000: tRNA-Thr [K14234]
- Os10g0526500: tRNA-Thr [K14234]
- Os12g0291500: tRNA-Thr [K14234]
- Os12g0553300: tRNA-Thr [K14234]
- Os12g0553400: tRNA-Thr [K14234]
- Os12g0553500: tRNA-Thr [K14234]
- tRNA-Thr_(GGU) (tRNA-Thr__GGU-1): trnT [K14234]
- tRNA-Thr_(GGU) (tRNA-Thr__GGU-2): pseudogene [K14234]
- tRNA-Thr_(UGU) (tRNA-Thr__UGU): trnT [K14234]
- Os01g0528400: tRNA-Trp [K14235]
- Os02g0575400: tRNA-Trp [K14235]
- Os02g0579200: tRNA-Trp [K14235]
- Os02g0750300: tRNA-Trp [K14235]
- Os03g0383300: tRNA-Trp [K14235]
- Os03g0383500: tRNA-Trp [K14235]
- Os04g0457600: tRNA-Trp [K14235]
- Os04g0460700: tRNA-Trp [K14235]
- Os04g0637100: tRNA-Trp [K14235]
- Os06g0224300: tRNA-Trp [K14235]
- Os06g0598400: tRNA-Trp [K14235]
- Os07g0627900: tRNA-Trp [K14235]
- Os08g0175500: tRNA-Trp [K14235]
- Os08g0175800: tRNA-Trp [K14235]
- Os08g0252400: tRNA-Trp [K14235]
- Os10g0356200: tRNA-Trp [K14235]
- Os10g0402300: tRNA-Trp [K14235]
- Os12g0208200: tRNA-Trp [K14235]
- tRNA-Trp_(CCA) (tRNA-Trp__CCA): trnW [K14235]
- trnW: tRNA-Trp [K14235]
- Os01g0760100: tRNA-Tyr [K14236]
- Os01g0789800: tRNA-Tyr [K14236]
- Os01g0790800: tRNA-Tyr [K14236]
- Os02g0119500: tRNA-Tyr [K14236]
- Os02g0443400: tRNA-Tyr [K14236]
- Os02g0757200: tRNA-Tyr [K14236]
- Os03g0190200: tRNA-Tyr [K14236]
- Os03g0621100: tRNA-Tyr [K14236]
- Os04g0238400: tRNA-Tyr [K14236]
- Os04g0618300: tRNA-Tyr [K14236]
- Os04g0686400: tRNA-Tyr [K14236]
- Os05g0311100: tRNA-Tyr [K14236]
- Os08g0200200: pseudogene [K14236]
- Os08g0369100: tRNA-Tyr [K14236]
- Os08g0407100: tRNA-Tyr [K14236]
- Os08g0407400: tRNA-Tyr [K14236]
- Os09g0321100: tRNA-Tyr [K14236]
- Os09g0368100: tRNA-Tyr [K14236]
- Os10g0354700: tRNA-Tyr [K14236]
- Os10g0376300: tRNA-Tyr [K14236]
- Os12g0493700: tRNA-Tyr [K14236]
- tRNA-Tyr_(GUA) (tRNA-Tyr__GUA): trnY [K14236]
- trnY: tRNA-Tyr [K14236]
- Os01g0722200: tRNA-Val [K14237]
- Os01g0848100: tRNA-Val [K14237]
- Os01g0878600: tRNA-Val [K14237]
- Os01g0890700: tRNA-Val [K14237]
- Os01g0973800: tRNA-Val [K14237]
- Os02g0115200: tRNA-Val [K14237]
- Os02g0442700: tRNA-Val [K14237]
- Os03g0731400: tRNA-Val [K14237]
- Os03g0782600: tRNA-Val [K14237]
- Os03g0782700: tRNA-Val [K14237]
- Os03g0782800: tRNA-Val [K14237]
- Os03g0840300: tRNA-Val [K14237]
- Os03g0846800: tRNA-Val [K14237]
- Os04g0234900: tRNA-Val [K14237]
- Os04g0236900: tRNA-Val [K14237]
- Os04g0237500: tRNA-Val [K14237]
- Os04g0239000: tRNA-Val [K14237]
- Os04g0277900: tRNA-Val [K14237]
- Os04g0496500: tRNA-Val [K14237]
- Os04g0570400: tRNA-Val [K14237]
- Os04g0619100: tRNA-Val [K14237]
- Os05g0117200: pseudogene [K14237]
- Os05g0294200: tRNA-Val [K14237]
- Os05g0460400: tRNA-Val [K14237]
- Os05g0533000: tRNA-Val [K14237]
- Os05g0589100: tRNA-Val [K14237]
- Os05g0589300: tRNA-Val [K14237]
- Os06g0217200: tRNA-Val [K14237]
- Os07g0431500: tRNA-Val [K14237]
- Os08g0200700: tRNA-Val [K14237]
- Os08g0251600: tRNA-Val [K14237]
- Os08g0536500: tRNA-Val [K14237]
- Os08g0536600: tRNA-Val [K14237]
- Os08g0559500: tRNA-Val [K14237]
- Os09g0325900: tRNA-Val [K14237]
- Os09g0326000: tRNA-Val [K14237]
- Os09g0384700: tRNA-Val [K14237]
- Os09g0386900: pseudogene [K14237]
- Os09g0510100: tRNA-Val [K14237]
- Os10g0353400: tRNA-Val [K14237]
- Os10g0357100: tRNA-Val [K14237]
- Os10g0526000: tRNA-Val [K14237]
- Os11g0131500: tRNA-Val [K14237]
- Os11g0603400: tRNA-Val [K14237]
- Os12g0128500: tRNA-Val [K14237]
- Os12g0610700: tRNA-Val [K14237]
- tRNA-Val_(GAC) (tRNA-Val__GAC-1): trnV [K14237]
- tRNA-Val_(GAC) (tRNA-Val__GAC-2): trnV [K14237]
- tRNA-Val_(UAC) (tRNA-Val__UAC): trnV [K14237]
- Os11g0544800: Similar to Glutamyl-tRNA(Gln) amidotransferase subunit
- Os03g0651000: Glu-tRNAGln amidotransferase,
